Thiamine metabolism in Staphylococcus saprophyticus
Subsystem of 29385.324 (emmamglass/PATHGENN), a genome-scale metabolic model of Staphylococcus saprophyticus. It holds 11 reactions and 14 genes.
The model file names no subsystems; reactions are grouped by the subsystem or pathway that their identifiers have in BiGG, VMH, KEGG or MetaCyc, so a group may be only a fragment of its pathway.
Identifiers like ssp:SSPP136 are KEGG genes, often of other species, which seem to stand in for this genome's matching genes.

- (2R,5Z)-4-methyl-5-[2-(phosphonatooxy)ethylidene]-2,5-dihydro-1,3-thiazole-2-carboxylate => 2-(2-Carboxy-4-methylthiazol-5-yl)ethyl phosphate in the cytosol. 2-(2-carboxy-4-methylthiazol-5-yl)ethyl phosphate isomerase (EC 5.3.99.10), encoded by ssp:SSPP136 or seqo:SE1039_24290.
- 4-Methyl-5--2-hydroxyethyl-thiazole + ATP <=> 4-Methyl-5--2-phosphoethyl-thiazole + ADP + H+ in the cytosol. Hydroxyethylthiazole Kinase (EC 2.7.1.50), encoded by ssp:SSP0791.
- H+ + 4-Methyl-5--2-phosphoethyl-thiazole + 4-Amino-2-methyl-5-diphosphomethylpyrimidine <=> PPi + Thiamine phosphate in the cytosol. Tmp-Ppase (EC 2.5.1.3), encoded by ssp:SSP0792.
- Thiamine phosphate + H2O => Thiamin + Phosphate + H+ in the cytosol. Rxnqt-4191.D (EC 3.1.3.-, 3.1.3.100, 3.1.3.2), encoded by ssp:SSP0592 or ssp:SSP1551 or llm:llmg_1854 or psuu:Psuf_007680.
- ATP + Thiamin <=> AMP + TPP + H+ in the cytosol. Thiamine Pyrophosphokinase (EC 2.7.6.2), encoded by ssp:SSP1549.
- H2O + TPP <=> Phosphate + H+ + Thiamine phosphate in the cytosol. Thiamin Diphosphate Phosphohydrolase (EC 3.6.1.15), encoded by ssp:SSP1551 or psuu:Psuf_007680.
- ADP + Thiamine phosphate => ATP + Thiamin in the cytosol. ATP:thiamine phosphotransferase (EC 2.7.1.89), encoded by hpaz:K756_01405.
- Toxopyrimidine + ATP <=> ADP + H+ + 4-Amino-5-phosphomethyl-2-methylpyrimidine in the cytosol. Hydroxymethylpyrimidine Kinase (Phosphorylating) (EC 2.7.1.49), encoded by ssp:SSP0790.
- 4-Amino-5-phosphomethyl-2-methylpyrimidine + ATP <=> 4-Amino-2-methyl-5-diphosphomethylpyrimidine + ADP in the cytosol. Hydroxymethylpyrimidine Phosphokinase (EC 2.7.4.7), encoded by ssp:SSP0790.
- Glycine => Iminoglycine + 2 H+ in the cytosol. glycine oxidase (EC 1.4.3.19), encoded by ssp:SSPP135 or seqo:SE1039_24280.
- Toxopyrimidine + 4-Methyl-5--2-hydroxyethyl-thiazole => H2O + Thiamin in the cytosol. Thiamin Hydrolase (EC 3.5.99.2), encoded by ssp:SSP0789.

Genes: ssp:SSP0592, ssp:SSP1551, llm:llmg_1854, psuu:Psuf_007680, ssp:SSPP136, seqo:SE1039_24290, ssp:SSP0791, ssp:SSP1549, ssp:SSP0790, ssp:SSPP135, seqo:SE1039_24280, hpaz:K756_01405, ssp:SSP0789, ssp:SSP0792